Organism: Homo sapiens
Category: Metabolic

Summary
A triglyceride (TG, triacylglycerol, TAG, or triacylglyceride) is an ester derived from glycerol and three fatty acids. Triglycerides are the main constituents of body fat in humans and other animals, as well as vegetable fat. They are also present in the blood to enable the bidirectional transference of adipose fat and blood glucose from the liver, and are a major component of human skin oils. (Wikipedia) De novo biosynthesis of triglycerides is also known as the phosphatidic acid pathway, and it is mainly associated with the liver and adipose tissue. All membrane-localized enzymes are coloured dark green in the image. First, dihydroxyacetone phosphate (or glycerone phosphate) from glycolysis is used by the cytosolic enzyme glycerol-3-phosphate dehydrogenase [NAD(+)] to synthesize sn-glycerol 3-phosphate. Second, the mitochondrial outer membrane enzyme glycerol-3-phosphate acyltransferase esterifies an acyl-group to the sn-1 position of sn-glycerol 3-phosphate to form 1-acyl-sn-glycerol 3-phosphate (lysophosphatidic acid or LPA). The next three steps are localized to the endoplasmic reticulum membrane. The enzyme 1-acyl-sn-glycerol-3-phosphate acyltransferase converts LPA into phosphatidic acid (1,2-diacyl-sn-glycerol 3-phosphate) by esterifying an acyl-group to the sn-2 position of the glycerol backbone. Next, magnesium-dependent phosphatidate phosphatase catalyzes the conversion of phosphatidic acid into diacylglycerol. Last, the enzyme diacylglycerol O-acyltransferase synthesizes triacylglycerol from diacylglycerol and a fatty acyl-CoA.

Proteins
Glycerol-3-phosphate acyltransferase 1, mitochondrial (GPAM, Q9HCL2); Glycerol-3-phosphate dehydrogenase [NAD(+)], cytoplasmic (GPD1, P21695); 1-acyl-sn-glycerol-3-phosphate acyltransferase alpha (AGPAT1, Q99943); Diacylglycerol O-acyltransferase 1 (DGAT1, O75907); Phosphatidate phosphatase LPIN1 (LPIN1, Q14693)

Metabolites
Anteisoheneicosanoyl-CoA; Coenzyme A; DG(a-21:0/i-22:0/0:0); Dihydroxyacetone phosphate; Glycerol 3-phosphate; Hydrogen Ion; Isodocosanoyl-CoA; Isododecanoyl-CoA; LPA(a-21:0/0:0); NAD; NADH; PA(a-21:0/i-22:0); Phosphate; TG(a-21:0/i-22:0/i-12:0); Water

Steps
1. NADH + Dihydroxyacetone phosphate + Hydrogen Ion => NAD + Glycerol 3-phosphate; catalyst: Glycerol-3-phosphate dehydrogenase [NAD(+)], cytoplasmic (GPD1)
2. Anteisoheneicosanoyl-CoA + Glycerol 3-phosphate => Coenzyme A + LPA(a-21:0/0:0); catalyst: Glycerol-3-phosphate acyltransferase 1, mitochondrial (GPAM)
3. Isodocosanoyl-CoA + LPA(a-21:0/0:0) => Coenzyme A + PA(a-21:0/i-22:0); catalyst: 1-acyl-sn-glycerol-3-phosphate acyltransferase alpha (AGPAT1)
4. Water + PA(a-21:0/i-22:0) => DG(a-21:0/i-22:0/0:0) + Phosphate; catalyst: Phosphatidate phosphatase LPIN1 (LPIN1)
5. Isododecanoyl-CoA + DG(a-21:0/i-22:0/0:0) => Coenzyme A + TG(a-21:0/i-22:0/i-12:0); catalyst: Diacylglycerol O-acyltransferase 1 (DGAT1)

Linked pathways
Glycolysis via Dihydroxyacetone phosphate

References
PMID 18238778, PMID 21873652, PMID 16214399, PMID 8944226, PMID 24549054, PMID 7772607, PMID 14702039, PMID 17974005

Pathway: De Novo Triacylglycerol Biosynthesis TG(a-21:0/i-22:0/i-12:0) (SMP0038694, PW039598)